# De Novo Triacylglycerol Biosynthesis TG(10:0/20:0/a-13:0) (SMP0108694, PW109736)

Organism: Bos taurus
Category: Metabolic

## Description
A triglyceride (TG, triacylglycerol, TAG, or triacylglyceride) is an ester derived from glycerol and three fatty acids. Triglycerides are the main constituents of body fat in humans and other animals, as well as vegetable fat. They are also present in the blood to enable the bidirectional transference of adipose fat and blood glucose from the liver, and are a major component of human skin oils (Wikipedia). De novo biosynthesis of triglycerides is also known as the phosphatidic acid pathway, and it is mainly associated with the liver and adipose tissue. All membrane-localized enzymes are coloured dark green in the image. First, dihydroxyacetone phosphate (or glycerone phosphate) from glycolysis is used by the cytosolic enzyme glycerol-3-phosphate dehydrogenase [NAD(+)] to synthesize sn-glycerol 3-phosphate. Second, the mitochondrial outer membrane enzyme glycerol-3-phosphate acyltransferase esterifies an acyl-group to the sn-1 position of sn-glycerol 3-phosphate to form 1-acyl-sn-glycerol 3-phosphate (lysophosphatidic acid or LPA). The next three steps are localized to the endoplasmic reticulum membrane. The enzyme 1-acyl-sn-glycerol-3-phosphate acyltransferase converts LPA into phosphatidic acid (1,2-diacyl-sn-glycerol 3-phosphate) by esterifying an acyl-group to the sn-2 position of the glycerol backbone. Next, magnesium-dependent phosphatidate phosphatase catalyzes the conversion of phosphatidic acid into diacylglycerol. Last, the enzyme diacylglycerol O-acyltransferase synthesizes triacylglycerol from diacylglycerol and a fatty acyl-CoA.

## Proteins
Glycerol-3-phosphate dehydrogenase [NAD(+)], cytoplasmic (GPD1, Q5EA88); Dihydroxyacetone phosphate acyltransferase (GNPAT, A4IF87); Lipin 1 (LPIN1, E1BPE8); Diacylglycerol O-acyltransferase 1 (DGAT1, Q8MK44); 1-acyl-sn-glycerol-3-phosphate acyltransferase alpha (AGPAT1, Q95JH2)

## Metabolites
Anteisotridecanoyl-CoA; Coenzyme A; DG(10:0/20:0/0:0); Decanoyl-CoA; Dihydroxyacetone phosphate; Eicosanoyl-CoA; Glycerol 3-phosphate; Hydrogen Ion; LPA(10:0/0:0); NAD; NADH; PA(10:0/20:0); Phosphate; TG(10:0/20:0/a-13:0); Water

## Reactions and transport
1. NADH + Dihydroxyacetone phosphate + Hydrogen Ion => NAD + Glycerol 3-phosphate; enzyme: Glycerol-3-phosphate dehydrogenase [NAD(+)], cytoplasmic (GPD1)
2. Decanoyl-CoA + Glycerol 3-phosphate => Coenzyme A + LPA(10:0/0:0); enzyme: Dihydroxyacetone phosphate acyltransferase (GNPAT)
3. Transport: LPA(10:0/0:0) [Mitochondrial Outer Membrane] => LPA(10:0/0:0) [Endoplasmic Reticulum Membrane]
4. Eicosanoyl-CoA + LPA(10:0/0:0) => Coenzyme A + PA(10:0/20:0); enzyme: 1-acyl-sn-glycerol-3-phosphate acyltransferase alpha (AGPAT1)
5. Water + PA(10:0/20:0) => DG(10:0/20:0/0:0) + Phosphate; enzyme: Lipin 1 (LPIN1)
6. DG(10:0/20:0/0:0) + Anteisotridecanoyl-CoA => Coenzyme A + TG(10:0/20:0/a-13:0); enzyme: Diacylglycerol O-acyltransferase 1 (DGAT1)

## Linked pathways
Glycolysis via Dihydroxyacetone phosphate